One subsystem of Path2Models BMID000000141424, a genome-scale metabolic model of Stigmatella aurantiaca (strain DW4/3-1): 7 reactions and 4 genes.
The model assigns no subsystems; reactions are grouped by the KEGG pathway of their KEGG reaction, so a group may be only a fragment of its pathway. Arrows are two-way because the pipeline did not curate directions.

1. 4,5:9,10-diseco-3-hydroxy-5,9,17-trioxoandrosta-1(10),2-diene-4-oate hydrolase ( (2Z,4Z)-2-hydroxyhexa-2,4-dienoate-forming), EC 3.7.1.17
   H2O + 3-Hydroxy-5,9,17-trioxo-4,5:9,10-disecoandrosta-1(10),2-dien-4-oate <-> H(+) + 2-Hydroxy-cis-hex-2,4-dienoate + 9,17-dioxo-1,2,3,4,10,19-hexanorandrostan-5-oate  (intracellular)

2. 3,4-Dihydroxy-9,10-secoandrosta-1,3,5(10)-triene-9,17-dione:oxygen 4,5-oxidoreductase (decyclizing), EC 1.13.11.25
   H(+) + 3-Hydroxy-5,9,17-trioxo-4,5:9,10-disecoandrosta-1(10),2-dien-4-oate <-> 3,4-dihydroxy-9,10-secoandrosta-1,3,5(10)-triene-9,17-dione + dioxygen  (intracellular)

3. 3-hydroxy-9,10-secoandrosta-1,3,5(10)-triene-9,17-dione,FMNH2:oxygen oxidoreductase, EC 1.14.14.12
   H(+) + H2O + 3,4-dihydroxy-9,10-secoandrosta-1,3,5(10)-triene-9,17-dione + flavin mononucleotide <-> FMNH2 + dioxygen + 3-hydroxy-9,10-secoandrosta-1,3,5(10)-triene-9,17-dione  (intracellular)
   Genes: STAUR_5266

4. R09885
   3-hydroxy-9,10-secoandrosta-1,3,5(10)-triene-9,17-dione <-> 9alpha-hydroxyandrosta-1,4-diene-3,17-dione  (intracellular)

5. androsta-1,4-diene-3,17-dione,NADH:oxygen oxidoreductase (9alpha-hydroxylating), EC 1.14.13.142
   H2O + 9alpha-hydroxyandrosta-1,4-diene-3,17-dione + NAD(+) <-> H(+) + NADH(2-) + androsta-1,4-diene-3,17-dione + dioxygen  (intracellular)

6. androstenedione:acceptor Delta1-oxidoreductase, EC 1.3.99.4
   androstenedione + an oxidized electron acceptor <-> AH2 + androsta-1,4-diene-3,17-dione  (intracellular)

7. Cholesterol:oxygen oxidoreductase, EC 1.1.3.6
   cholesterol + dioxygen <-> hydrogen peroxide + cholest-4-en-3-one  (intracellular)
   Genes: STAUR_5292 or STAUR_5929 or STAUR_6636

Subsystem: Steroid degradation